# Biosynthesis of amino acids - Chondrinema litorale
KEGG pathway clit01230
Organism: Chondrinema litorale (Prokaryotes > Bacteria > Bacteroidota > Chondrinema)
Derived from the reference map by orthology, which does not show that the pathway is active here.
Class: Pathway map

[Valine/isoleucine biosynthesis, pyruvate => valine / 2-oxobutanoate => isoleucine (module M00019, complete in this genome)]
Step 1: Pyruvate => (S)-2-Acetolactate. (S)-2-Acetolactate + CO2 <=> 2 Pyruvate (R00226, EC 2.2.1.6). Catalysed by acetolactate synthase I/II/III large subunit: ilvB (OQ292_03300); acetolactate synthase I/III small subunit: ilvN (OQ292_03295).
Step 2: (S)-2-Acetolactate <=> 3-Hydroxy-3-methyl-2-oxobutanoic acid (R05071, EC 1.1.1.86). Catalysed by ketol-acid reductoisomerase: ilvC (OQ292_03290).
Step 3: 3-Hydroxy-3-methyl-2-oxobutanoic acid => (R)-2,3-Dihydroxy-3-methylbutanoate. (R)-2,3-Dihydroxy-3-methylbutanoate + NADP+ <=> 3-Hydroxy-3-methyl-2-oxobutanoic acid + NADPH + H+ (R04440, EC 1.1.1.86). Catalysed by ketol-acid reductoisomerase: ilvC.
Alternative to steps 2-3: (S)-2-Acetolactate => (R)-2,3-Dihydroxy-3-methylbutanoate. (R)-2,3-Dihydroxy-3-methylbutanoate + NADP+ <=> (S)-2-Acetolactate + NADPH + H+ (R04439, EC 1.1.1.86). Catalysed by ketol-acid reductoisomerase: ilvC.
Step 4: (R)-2,3-Dihydroxy-3-methylbutanoate => 3-Methyl-2-oxobutanoic acid. (R)-2,3-Dihydroxy-3-methylbutanoate <=> 3-Methyl-2-oxobutanoic acid + H2O (R04441, EC 4.2.1.9). Catalysed by dihydroxy-acid dehydratase: ilvD (OQ292_03305), ilvD (OQ292_38160).
Step 5: 3-Methyl-2-oxobutanoic acid <=> L-Valine. L-Valine + 2-Oxoglutarate <=> 3-Methyl-2-oxobutanoic acid + L-Glutamate (R01214, EC 2.6.1.42). Catalysed by branched-chain amino acid aminotransferase: OQ292_01470, OQ292_03310, OQ292_05835, OQ292_13775, OQ292_35955.
Step 6: New starting compound: 2-Oxobutanoate => (S)-2-Aceto-2-hydroxybutanoate. Pyruvate + 2-Oxobutanoate <=> (S)-2-Aceto-2-hydroxybutanoate + CO2 (R08648, EC 2.2.1.6). Catalysed by acetolactate synthase I/II/III large subunit: ilvB; acetolactate synthase I/III small subunit: ilvN.
Step 7: (S)-2-Aceto-2-hydroxybutanoate <=> (R)-3-Hydroxy-3-methyl-2-oxopentanoate (R05069, EC 1.1.1.86). Catalysed by ketol-acid reductoisomerase: ilvC.
Step 8: (R)-3-Hydroxy-3-methyl-2-oxopentanoate => (R)-2,3-Dihydroxy-3-methylpentanoate. (R)-2,3-Dihydroxy-3-methylpentanoate + NADP+ <=> (R)-3-Hydroxy-3-methyl-2-oxopentanoate + NADPH + H+ (R05068, EC 1.1.1.86). Catalysed by ketol-acid reductoisomerase: ilvC.
Step 9: (R)-2,3-Dihydroxy-3-methylpentanoate => (S)-3-Methyl-2-oxopentanoic acid. (R)-2,3-Dihydroxy-3-methylpentanoate <=> (S)-3-Methyl-2-oxopentanoic acid + H2O (R05070, EC 4.2.1.9). Catalysed by dihydroxy-acid dehydratase: ilvD.
Step 10: (S)-3-Methyl-2-oxopentanoic acid <=> L-Isoleucine. L-Isoleucine + 2-Oxoglutarate <=> (S)-3-Methyl-2-oxopentanoic acid + L-Glutamate (R02199, EC 2.6.1.42). Catalysed by branched-chain amino acid aminotransferase: OQ292_01470, OQ292_03310, OQ292_05835, OQ292_13775, OQ292_35955.

[Histidine biosynthesis, PRPP => histidine (module M00026, complete in this genome)]
Step 1: 5-Phospho-alpha-D-ribose 1-diphosphate => 1-(5-Phospho-D-ribosyl)-ATP. 1-(5-Phospho-D-ribosyl)-ATP + Diphosphate <=> ATP + 5-Phospho-alpha-D-ribose 1-diphosphate (R01071, EC 2.4.2.17). Catalysed by ATP phosphoribosyltransferase: hisG (OQ292_13455).
Step 2: 1-(5-Phospho-D-ribosyl)-ATP => Phosphoribosyl-AMP. 1-(5-Phospho-D-ribosyl)-ATP + H2O <=> Phosphoribosyl-AMP + Diphosphate (R04035, EC 3.6.1.31). Catalysed by phosphoribosyl-AMP cyclohydrolase / phosphoribosyl-ATP pyrophosphohydrolase: hisE (OQ292_12885).
Step 3: Phosphoribosyl-AMP => 5-(5-Phospho-D-ribosylaminoformimino)-1-(5-phosphoribosyl)-imidazole-4-carboxamide. Phosphoribosyl-AMP + H2O <=> 5-(5-Phospho-D-ribosylaminoformimino)-1-(5-phosphoribosyl)-imidazole-4-carboxamide (R04037, EC 3.5.4.19). Catalysed by phosphoribosyl-AMP cyclohydrolase: hisI (OQ292_02605); phosphoribosyl-AMP cyclohydrolase / phosphoribosyl-ATP pyrophosphohydrolase: hisE.
Step 4: 5-(5-Phospho-D-ribosylaminoformimino)-1-(5-phosphoribosyl)-imidazole-4-carboxamide <=> N-(5'-Phospho-D-1'-ribulosylformimino)-5-amino-1-(5''-phospho-D-ribosyl)-4-imidazolecarboxamide (R04640, EC 5.3.1.16). Catalysed by phosphoribosylformimino-5-aminoimidazole carboxamide ribotide isomerase: hisA (OQ292_16310), OQ292_19075.
Step 5: N-(5'-Phospho-D-1'-ribulosylformimino)-5-amino-1-(5''-phospho-D-ribosyl)-4-imidazolecarboxamide => D-erythro-1-(Imidazol-4-yl)glycerol 3-phosphate. N-(5'-Phospho-D-1'-ribulosylformimino)-5-amino-1-(5''-phospho-D-ribosyl)-4-imidazolecarboxamide + L-Glutamine <=> D-erythro-1-(Imidazol-4-yl)glycerol 3-phosphate + 1-(5'-Phosphoribosyl)-5-amino-4-imidazolecarboxamide + L-Glutamate (R04558, EC 4.3.2.10). Catalysed by imidazole glycerol-phosphate synthase subunit HisF: hisF (OQ292_12880); imidazole glycerol-phosphate synthase subunit HisH: hisH (OQ292_11340).
Step 6: D-erythro-1-(Imidazol-4-yl)glycerol 3-phosphate => 3-(Imidazol-4-yl)-2-oxopropyl phosphate. D-erythro-1-(Imidazol-4-yl)glycerol 3-phosphate <=> 3-(Imidazol-4-yl)-2-oxopropyl phosphate + H2O (R03457, EC 4.2.1.19). Catalysed by imidazoleglycerol-phosphate dehydratase / histidinol-phosphatase: hisB (OQ292_06720).
Step 7: 3-(Imidazol-4-yl)-2-oxopropyl phosphate => L-Histidinol phosphate. L-Histidinol phosphate + 2-Oxoglutarate <=> 3-(Imidazol-4-yl)-2-oxopropyl phosphate + L-Glutamate (R03243, EC 2.6.1.9). Catalysed by histidinol-phosphate aminotransferase: OQ292_03355, hisC (OQ292_08155), OQ292_12565, OQ292_13105, hisC (OQ292_13445).
Step 8: L-Histidinol phosphate => L-Histidinol. L-Histidinol phosphate + H2O <=> L-Histidinol + Orthophosphate (R03013, EC 3.1.3.15). Catalysed by imidazoleglycerol-phosphate dehydratase / histidinol-phosphatase: hisB; histidinol-phosphatase (PHP family): OQ292_17035.
Step 9: L-Histidinol => L-Histidinal. L-Histidinol + NAD+ <=> L-Histidinal + NADH + H+ (R03012, EC 1.1.1.23). Catalysed by histidinol dehydrogenase: hisD (OQ292_13450).
Step 10: L-Histidinal => L-Histidine. L-Histidinal + H2O + NAD+ <=> L-Histidine + NADH + H+ (R01163, EC 1.1.1.23). Catalysed by histidinol dehydrogenase: hisD.

[Tryptophan biosynthesis, chorismate => tryptophan (module M00023, complete in this genome)]
Step 1: Chorismate => Anthranilate. Chorismate + Ammonia <=> Anthranilate + Pyruvate + H2O (R00985, EC 4.1.3.27). Catalysed by anthranilate synthase component I: OQ292_12715; anthranilate synthase component II: OQ292_10515, OQ292_12710. Alternatively: Chorismate + L-Glutamine <=> Anthranilate + Pyruvate + L-Glutamate (R00986, EC 4.1.3.27). Catalysed by anthranilate synthase component I: OQ292_12715; anthranilate synthase component II: OQ292_10515, OQ292_12710.
Step 2: Anthranilate => N-(5-Phospho-D-ribosyl)anthranilate. N-(5-Phospho-D-ribosyl)anthranilate + Diphosphate <=> Anthranilate + 5-Phospho-alpha-D-ribose 1-diphosphate (R01073, EC 2.4.2.18). Catalysed by anthranilate phosphoribosyltransferase: trpD (OQ292_12705).
Step 3: N-(5-Phospho-D-ribosyl)anthranilate <=> 1-(2-Carboxyphenylamino)-1-deoxy-D-ribulose 5-phosphate (R03509, EC 5.3.1.24). Catalysed by phosphoribosylanthranilate isomerase: OQ292_18485.
Step 4: 1-(2-Carboxyphenylamino)-1-deoxy-D-ribulose 5-phosphate => Indoleglycerol phosphate. 1-(2-Carboxyphenylamino)-1-deoxy-D-ribulose 5-phosphate <=> Indoleglycerol phosphate + CO2 + H2O (R03508, EC 4.1.1.48). Catalysed by indole-3-glycerol phosphate synthase: trpC (OQ292_12695).
Step 5: Indoleglycerol phosphate => L-Tryptophan. L-Serine + Indoleglycerol phosphate <=> L-Tryptophan + D-Glyceraldehyde 3-phosphate + H2O (R02722, EC 4.2.1.20). Catalysed by tryptophan synthase alpha chain: trpA (OQ292_15935); tryptophan synthase beta chain: trpB (OQ292_18480).

[Glycolysis, core module involving three-carbon compounds (module M00002, complete in this genome)]
Step 1: Glycerone phosphate <=> D-Glyceraldehyde 3-phosphate. D-Glyceraldehyde 3-phosphate <=> Glycerone phosphate (R01015, EC 5.3.1.1). Catalysed by triosephosphate isomerase (TIM): tpiA (OQ292_08805).
Step 2: D-Glyceraldehyde 3-phosphate <=> 3-Phospho-D-glyceroyl phosphate. D-Glyceraldehyde 3-phosphate + Orthophosphate + NAD+ <=> 3-Phospho-D-glyceroyl phosphate + NADH + H+ (R01061, EC 1.2.1.12). Catalysed by glyceraldehyde 3-phosphate dehydrogenase (phosphorylating): gap (OQ292_16355), OQ292_36095.
Step 3: 3-Phospho-D-glyceroyl phosphate <=> 3-Phospho-D-glycerate. ATP + 3-Phospho-D-glycerate <=> ADP + 3-Phospho-D-glyceroyl phosphate (R01512, EC 2.7.2.3). Catalysed by phosphoglycerate kinase: OQ292_19250.
Step 4: 3-Phospho-D-glycerate <=> 2-Phospho-D-glycerate. 2-Phospho-D-glycerate <=> 3-Phospho-D-glycerate (R01518, EC 5.4.2.12). Catalysed by 2,3-bisphosphoglycerate-independent phosphoglycerate mutase: gpmI (OQ292_12470).
Step 5: 2-Phospho-D-glycerate <=> Phosphoenolpyruvate. 2-Phospho-D-glycerate <=> Phosphoenolpyruvate + H2O (R00658, EC 4.2.1.11). Catalysed by enolase 1/2/3: eno (OQ292_17500).
Step 6: Phosphoenolpyruvate => Pyruvate. ATP + Pyruvate <=> ADP + Phosphoenolpyruvate (R00200, EC 2.7.1.40). Catalysed by pyruvate kinase: OQ292_16895, pyk (OQ292_19790).

[Threonine biosynthesis, aspartate => homoserine => threonine (module M00018, complete in this genome)]
Step 1: L-Aspartate => 4-Phospho-L-aspartate. ATP + L-Aspartate <=> ADP + 4-Phospho-L-aspartate (R00480, EC 2.7.2.4). Catalysed by aspartate kinase: OQ292_18615; bifunctional aspartokinase / homoserine dehydrogenase 1: thrA (OQ292_01740).
Step 2: 4-Phospho-L-aspartate => L-Aspartate 4-semialdehyde. L-Aspartate 4-semialdehyde + Orthophosphate + NADP+ <=> 4-Phospho-L-aspartate + NADPH + H+ (R02291, EC 1.2.1.11). Catalysed by aspartate-semialdehyde dehydrogenase: OQ292_11170.
Step 3: L-Aspartate 4-semialdehyde => L-Homoserine. L-Homoserine + NAD+ <=> L-Aspartate 4-semialdehyde + NADH + H+ (R01773, EC 1.1.1.3). Catalysed by homoserine dehydrogenase: OQ292_12050; bifunctional aspartokinase / homoserine dehydrogenase 1: thrA. Alternatively: L-Homoserine + NADP+ <=> L-Aspartate 4-semialdehyde + NADPH + H+ (R01775, EC 1.1.1.3). Catalysed by homoserine dehydrogenase: OQ292_12050; bifunctional aspartokinase / homoserine dehydrogenase 1: thrA.
Step 4: L-Homoserine => O-Phospho-L-homoserine. ATP + L-Homoserine <=> ADP + O-Phospho-L-homoserine (R01771, EC 2.7.1.39). Catalysed by homoserine kinase: OQ292_04585.
Step 5: O-Phospho-L-homoserine => L-Threonine. O-Phospho-L-homoserine + H2O <=> L-Threonine + Orthophosphate (R01466, EC 4.2.3.1). Catalysed by threonine synthase: thrC (OQ292_07055), OQ292_32840.

[Pentose phosphate pathway, non-oxidative phase, fructose-6P => ribose-5P (module M00007, complete in this genome)]
Step 1: D-Fructose 6-phosphate + D-Glyceraldehyde 3-phosphate <=> D-Erythrose 4-phosphate + D-Xylulose 5-phosphate (R01067, EC 2.2.1.1). Catalysed by transketolase: OQ292_10620, OQ292_31945, OQ292_31950.
Step 2: D-Erythrose 4-phosphate + D-Fructose 6-phosphate <=> Sedoheptulose 7-phosphate + D-Glyceraldehyde 3-phosphate. Sedoheptulose 7-phosphate + D-Glyceraldehyde 3-phosphate <=> D-Erythrose 4-phosphate + D-Fructose 6-phosphate (R08575, EC 2.2.1.2). Catalysed by transaldolase: fsa (OQ292_14035).
Step 3: Sedoheptulose 7-phosphate + D-Glyceraldehyde 3-phosphate <=> D-Ribose 5-phosphate + D-Xylulose 5-phosphate (R01641, EC 2.2.1.1). Catalysed by transketolase: OQ292_10620, OQ292_31945, OQ292_31950.
Step 4: D-Xylulose 5-phosphate <=> D-Ribulose 5-phosphate. D-Ribulose 5-phosphate <=> D-Xylulose 5-phosphate (R01529, EC 5.1.3.1). Catalysed by ribulose-phosphate 3-epimerase: OQ292_17095, rpe (OQ292_19025).
Step 5: D-Ribulose 5-phosphate <=> D-Ribose 5-phosphate. D-Ribose 5-phosphate <=> D-Ribulose 5-phosphate (R01056, EC 5.3.1.6). Catalysed by ribose 5-phosphate isomerase A: rpiA (OQ292_30225); ribose 5-phosphate isomerase B: rpiB (OQ292_00150).

[Formaldehyde assimilation, ribulose monophosphate pathway (module M00345, complete in this genome)]
Step 1: D-Ribulose 5-phosphate + Formaldehyde <=> D-arabino-Hex-3-ulose 6-phosphate (R05338, EC 4.1.2.43). Catalysed by 3-hexulose-6-phosphate synthase: OQ292_29210.
Step 2: D-arabino-Hex-3-ulose 6-phosphate <=> D-Fructose 6-phosphate (R05339, EC 5.3.1.27). Catalysed by 6-phospho-3-hexuloisomerase: hxlB (OQ292_29205).
Step 3: D-Fructose 6-phosphate <=> D-Fructose 1,6-bisphosphate. ATP + D-Fructose 6-phosphate <=> ADP + D-Fructose 1,6-bisphosphate (R00756, EC 2.7.1.11). Catalysed by 6-phosphofructokinase 1: pfkA (OQ292_07775); ATP-dependent phosphofructokinase / diphosphate-dependent phosphofructokinase: OQ292_32925, OQ292_34400.
Step 4: D-Fructose 1,6-bisphosphate <=> D-Glyceraldehyde 3-phosphate. D-Fructose 1,6-bisphosphate <=> Glycerone phosphate + D-Glyceraldehyde 3-phosphate (R01068, EC 4.1.2.13). Catalysed by fructose-bisphosphate aldolase, class II: fbaA (OQ292_19200).

[Isoleucine biosynthesis, pyruvate => 2-oxobutanoate (module M00535, complete in this genome)]
Step 1: Pyruvate => (R)-2-Methylmalate. Acetyl-CoA + Pyruvate + H2O <=> (R)-2-Methylmalate + CoA (R07399, EC 2.3.3.21). Catalysed by (R)-citramalate synthase: OQ292_08455.
Step 2: (R)-2-Methylmalate => 2-Methylmaleate. (R)-2-Methylmalate <=> 2-Methylmaleate + H2O (R03896, EC 4.2.1.35). Catalysed by 3-isopropylmalate/(R)-2-methylmalate dehydratase large subunit: leuC (OQ292_09610); 3-isopropylmalate/(R)-2-methylmalate dehydratase small subunit: leuD (OQ292_09615).
Step 3: 2-Methylmaleate => D-erythro-3-Methylmalate. 2-Methylmaleate + H2O <=> D-erythro-3-Methylmalate (R03898, EC 4.2.1.35). Catalysed by 3-isopropylmalate/(R)-2-methylmalate dehydratase large subunit: leuC; 3-isopropylmalate/(R)-2-methylmalate dehydratase small subunit: leuD.
Step 4: D-erythro-3-Methylmalate => 2-Oxobutanoate. 2-Oxobutanoate + CO2 + NADH + H+ <=> D-erythro-3-Methylmalate + NAD+ (R00994, EC 1.1.1.85). Catalysed by 3-isopropylmalate dehydrogenase: leuB (OQ292_09620).

[Citrate cycle, first carbon oxidation, oxaloacetate => 2-oxoglutarate (module M00010, complete in this genome)]
Step 1: Oxaloacetate + Acetyl-CoA => Citrate. Citrate + CoA <=> Acetyl-CoA + H2O + Oxaloacetate (R00351, EC 2.3.3.1). Catalysed by citrate synthase: OQ292_17670.
Step 2: Citrate => Isocitrate. Citrate <=> cis-Aconitate + H2O (R01325, EC 4.2.1.3). Catalysed by aconitate hydratase: OQ292_07345. Then: Isocitrate <=> cis-Aconitate + H2O (R01900, EC 4.2.1.3). Catalysed by aconitate hydratase: OQ292_07345. Alternatively: Citrate <=> Isocitrate (R01324, EC 4.2.1.3). Catalysed by aconitate hydratase: OQ292_07345.
Step 3: Isocitrate => 2-Oxoglutarate. Isocitrate + NADP+ <=> Oxalosuccinate + NADPH + H+ (R01899, EC 1.1.1.42). Catalysed by isocitrate dehydrogenase: OQ292_16010. Then: Oxalosuccinate <=> 2-Oxoglutarate + CO2 (R00268, EC 1.1.1.42). Catalysed by isocitrate dehydrogenase: OQ292_16010. Alternatively: Isocitrate + NADP+ <=> 2-Oxoglutarate + CO2 + NADPH + H+ (R00267, EC 1.1.1.42). Catalysed by isocitrate dehydrogenase: OQ292_16010.

[Proline biosynthesis, glutamate => proline (module M00015, complete in this genome)]
Step 1: L-Glutamate => L-Glutamyl 5-phosphate. ATP + L-Glutamate <=> ADP + L-Glutamyl 5-phosphate (R00239, EC 2.7.2.11). Catalysed by glutamate 5-kinase: proB (OQ292_02665).
Step 2: L-Glutamyl 5-phosphate => L-Glutamate 5-semialdehyde. L-Glutamate 5-semialdehyde + Orthophosphate + NADP+ <=> L-Glutamyl 5-phosphate + NADPH + H+ (R03313, EC 1.2.1.41). Catalysed by glutamate-5-semialdehyde dehydrogenase: OQ292_02670.
Step 3: L-Glutamate 5-semialdehyde => (S)-1-Pyrroline-5-carboxylate. L-Glutamate 5-semialdehyde <=> (S)-1-Pyrroline-5-carboxylate + H2O (R03314). Non-enzymatic.
Step 4: (S)-1-Pyrroline-5-carboxylate => L-Proline. L-Proline + NADP+ <=> (S)-1-Pyrroline-5-carboxylate + NADPH + H+ (R01251, EC 1.5.1.2). Catalysed by pyrroline-5-carboxylate reductase: proC (OQ292_11580).

[Cysteine biosynthesis, serine => cysteine (module M00021, complete in this genome)]
Step 1: L-Serine => O-Acetyl-L-serine. L-Serine + Acetyl-CoA <=> O-Acetyl-L-serine + CoA (R00586, EC 2.3.1.30). Catalysed by serine O-acetyltransferase: OQ292_32795.
Step 2: O-Acetyl-L-serine + Hydrogen sulfide => L-Cysteine. O-Acetyl-L-serine + Hydrogen sulfide <=> L-Cysteine + Acetate (R00897, EC 2.5.1.47). Catalysed by cysteine synthase: OQ292_24585.

[Lysine biosynthesis, succinyl-DAP pathway, aspartate => lysine (module M00016, partly present)]
Step 1: L-Aspartate => 4-Phospho-L-aspartate. Reaction R00480 (OQ292_18615, thrA), as in step 1 of module M00018.
Step 2: 4-Phospho-L-aspartate => L-Aspartate 4-semialdehyde. Reaction R02291 (OQ292_11170), as in step 2 of module M00018.
Step 3: L-Aspartate 4-semialdehyde => (2S,4S)-4-Hydroxy-2,3,4,5-tetrahydrodipicolinate. L-Aspartate 4-semialdehyde + Pyruvate <=> (2S,4S)-4-Hydroxy-2,3,4,5-tetrahydrodipicolinate + H2O (R10147, EC 4.3.3.7). Catalysed by 4-hydroxy-tetrahydrodipicolinate synthase: dapA (OQ292_05005).
Step 4: (2S,4S)-4-Hydroxy-2,3,4,5-tetrahydrodipicolinate => 2,3,4,5-Tetrahydrodipicolinate. 2,3,4,5-Tetrahydrodipicolinate + NAD+ + H2O <=> (2S,4S)-4-Hydroxy-2,3,4,5-tetrahydrodipicolinate + NADH + H+ (R04198, EC 1.17.1.8). Catalysed by 4-hydroxy-tetrahydrodipicolinate reductase: dapB (OQ292_15720). Alternatively: 2,3,4,5-Tetrahydrodipicolinate + NADP+ + H2O <=> (2S,4S)-4-Hydroxy-2,3,4,5-tetrahydrodipicolinate + NADPH + H+ (R04199, EC 1.17.1.8). Catalysed by 4-hydroxy-tetrahydrodipicolinate reductase: dapB.
Step 5: 2,3,4,5-Tetrahydrodipicolinate => N-Succinyl-2-L-amino-6-oxoheptanedioate. Succinyl-CoA + 2,3,4,5-Tetrahydrodipicolinate + H2O <=> CoA + N-Succinyl-2-L-amino-6-oxoheptanedioate (R04365, EC 2.3.1.117). Catalysed by 2,3,4,5-tetrahydropyridine-2,6-dicarboxylate N-succinyltransferase: OQ292_04840.
Step 6: N-Succinyl-2-L-amino-6-oxoheptanedioate => N-Succinyl-LL-2,6-diaminoheptanedioate. N-Succinyl-LL-2,6-diaminoheptanedioate + 2-Oxoglutarate <=> N-Succinyl-2-L-amino-6-oxoheptanedioate + L-Glutamate (R04475, EC 2.6.1.17). Catalysed by acetylornithine/N-succinyldiaminopimelate aminotransferase: OQ292_19540.
Step 7: N-Succinyl-LL-2,6-diaminoheptanedioate => LL-2,6-Diaminoheptanedioate. Reaction R02734. No gene is listed for this step.
Step 8: LL-2,6-Diaminoheptanedioate <=> meso-2,6-Diaminoheptanedioate (R02735, EC 5.1.1.7). Catalysed by diaminopimelate epimerase: dapF (OQ292_06730).
Step 9: meso-2,6-Diaminoheptanedioate => L-Lysine. meso-2,6-Diaminoheptanedioate <=> L-Lysine + CO2 (R00451, EC 4.1.1.20). Catalysed by diaminopimelate decarboxylase: lysA (OQ292_17655), OQ292_31280.

[Methionine biosynthesis, aspartate => homoserine => methionine (module M00017, partly present)]
Step 1: L-Aspartate => 4-Phospho-L-aspartate. Reaction R00480 (OQ292_18615, thrA), as in step 1 of module M00018.
Step 2: 4-Phospho-L-aspartate => L-Aspartate 4-semialdehyde. Reaction R02291 (OQ292_11170), as in step 2 of module M00018.
Step 3: L-Aspartate 4-semialdehyde => L-Homoserine. Reaction R01773 (OQ292_12050, thrA), as in step 3 of module M00018. Alternatively: Reaction R01775 (OQ292_12050, thrA), as in step 3 of module M00018.
Step 4: L-Homoserine => O-Succinyl-L-homoserine. Succinyl-CoA + L-Homoserine <=> CoA + O-Succinyl-L-homoserine (R01777, EC 2.3.1.46). Catalysed by homoserine O-acetyltransferase/O-succinyltransferase: metX (OQ292_12055).
Step 5: O-Succinyl-L-homoserine => L-Cystathionine. O-Succinyl-L-homoserine + L-Cysteine <=> L-Cystathionine + Succinate (R03260, EC 2.5.1.48). Catalysed by cystathionine gamma-synthase: OQ292_35650.
Step 6: From the product of step 3: L-Homoserine => O-Phospho-L-homoserine. Reaction R01771 (OQ292_04585), as in step 4 of module M00018.
Step 7: O-Phospho-L-homoserine => L-Cystathionine. Reaction R13363. No gene is listed for this step.
Step 8: L-Cystathionine => L-Homocysteine. L-Cystathionine + H2O <=> L-Homocysteine + Ammonia + Pyruvate (R01286, EC 4.4.1.13). Catalysed by cysteine-S-conjugate beta-lyase: OQ292_10525, OQ292_12945; cysteine-S-conjugate beta-lyase: OQ292_24260.
Step 9: L-Homocysteine => L-Methionine. Reaction R00946 or R04405. No gene is listed for this step.

[Shikimate pathway, phosphoenolpyruvate + erythrose-4P => chorismate (module M00022, partly present)]
Step 1: Phosphoenolpyruvate + D-Erythrose 4-phosphate => 2-Dehydro-3-deoxy-D-arabino-heptonate 7-phosphate. Phosphoenolpyruvate + D-Erythrose 4-phosphate + H2O <=> 2-Dehydro-3-deoxy-D-arabino-heptonate 7-phosphate + Orthophosphate (R01826, EC 2.5.1.54). Catalysed by 3-deoxy-7-phosphoheptulonate synthase: OQ292_17090.
Step 2: 2-Dehydro-3-deoxy-D-arabino-heptonate 7-phosphate => 3-Dehydroquinate. 2-Dehydro-3-deoxy-D-arabino-heptonate 7-phosphate <=> 3-Dehydroquinate + Orthophosphate (R03083, EC 4.2.3.4). Catalysed by 3-dehydroquinate synthase: aroB (OQ292_00745), OQ292_20260.
Step 3: 3-Dehydroquinate => 3-Dehydroshikimate. 3-Dehydroquinate <=> 3-Dehydroshikimate + H2O (R03084, EC 4.2.1.10). Catalysed by 3-dehydroquinate dehydratase II: aroQ (OQ292_19740).
Step 4: 3-Dehydroshikimate => Shikimate. Reaction R02413. No gene is listed for this step.
Step 5: Shikimate => Shikimate 3-phosphate. ATP + Shikimate <=> ADP + Shikimate 3-phosphate (R02412, EC 2.7.1.71). Catalysed by shikimate kinase: OQ292_12845.
Step 6: Shikimate 3-phosphate => 5-O-(1-Carboxyvinyl)-3-phosphoshikimate. Phosphoenolpyruvate + Shikimate 3-phosphate <=> Orthophosphate + 5-O-(1-Carboxyvinyl)-3-phosphoshikimate (R03460, EC 2.5.1.19). Catalysed by 3-phosphoshikimate 1-carboxyvinyltransferase: OQ292_12785.
Step 7: 5-O-(1-Carboxyvinyl)-3-phosphoshikimate => Chorismate. 5-O-(1-Carboxyvinyl)-3-phosphoshikimate <=> Chorismate + Orthophosphate (R01714, EC 4.2.3.5). Catalysed by chorismate synthase: aroC (OQ292_13805).

[Arginine biosynthesis, glutamate => acetylcitrulline => arginine (module M00845, partly present)]
Step 1: L-Glutamate => N-Acetyl-L-glutamate. Reaction R00259. No gene is listed for this step.
Step 2: N-Acetyl-L-glutamate => N-Acetyl-L-glutamate 5-phosphate. ATP + N-Acetyl-L-glutamate <=> ADP + N-Acetyl-L-glutamate 5-phosphate (R02649, EC 2.7.2.8). Catalysed by acetylglutamate kinase: argB (OQ292_19530).
Step 3: N-Acetyl-L-glutamate 5-phosphate => N-Acetyl-L-glutamate 5-semialdehyde. N-Acetyl-L-glutamate 5-semialdehyde + Orthophosphate + NADP+ <=> N-Acetyl-L-glutamate 5-phosphate + NADPH + H+ (R03443, EC 1.2.1.38). Catalysed by N-acetyl-gamma-glutamyl-phosphate reductase: argC (OQ292_19545).
Step 4: N-Acetyl-L-glutamate 5-semialdehyde => N-Acetylornithine. N-Acetylornithine + 2-Oxoglutarate <=> N-Acetyl-L-glutamate 5-semialdehyde + L-Glutamate (R02283, EC 2.6.1.11). Catalysed by acetylornithine/N-succinyldiaminopimelate aminotransferase: OQ292_19540.
Step 5: N-Acetylornithine + Carbamoyl phosphate => N-Acetyl-L-citrulline. Reaction R07245. No gene is listed for this step.
Step 6: N-Acetyl-L-citrulline => L-Citrulline. N-Acetyl-L-citrulline + H2O <=> Acetate + L-Citrulline (R09107, EC 3.5.1.16). Catalysed by acetylornithine deacetylase: OQ292_13730.
Step 7: L-Citrulline + L-Aspartate => N-(L-Arginino)succinate. ATP + L-Citrulline + L-Aspartate <=> AMP + Diphosphate + N-(L-Arginino)succinate (R01954, EC 6.3.4.5). Catalysed by argininosuccinate synthase: argG (OQ292_19550).
Step 8: N-(L-Arginino)succinate => L-Arginine + Fumarate. N-(L-Arginino)succinate <=> Fumarate + L-Arginine (R01086, EC 4.3.2.1). Catalysed by argininosuccinate lyase: argH (OQ292_13725).

[Phenylalanine biosynthesis, chorismate => phenylpyruvate => phenylalanine (module M00024, partly present)]
Step 1: Chorismate <=> Prephenate (R01715, EC 5.4.99.5). Catalysed by chorismate mutase: OQ292_00740; chorismate mutase / prephenate dehydratase: pheA (OQ292_02575).
Step 2: Prephenate => Phenylpyruvate. Prephenate <=> Phenylpyruvate + H2O + CO2 (R01373, EC 4.2.1.51, 4.2.1.91). Catalysed by cyclohexadienyl dehydratase: OQ292_16270, OQ292_27205; chorismate mutase / prephenate dehydratase: pheA.
Step 3: Phenylpyruvate => L-Phenylalanine. L-Phenylalanine + 2-Oxoglutarate <=> Phenylpyruvate + L-Glutamate (R00694, EC 2.6.1.1, 2.6.1.9). Catalysed by aspartate aminotransferase: OQ292_18300; histidinol-phosphate aminotransferase: OQ292_03355, hisC, OQ292_12565, OQ292_13105.

[Tyrosine biosynthesis, chorismate => HPP => tyrosine (module M00025, partly present)]
Step 1: Chorismate => Prephenate. Reaction R01715 (OQ292_00740, pheA), as in step 1 of module M00024.
Step 2: Prephenate => 3-(4-Hydroxyphenyl)pyruvate. Prephenate + NAD+ <=> 3-(4-Hydroxyphenyl)pyruvate + CO2 + NADH + H+ (R01728, EC 1.3.1.12). Catalysed by prephenate dehydrogenase: OQ292_18695.
Step 3: 3-(4-Hydroxyphenyl)pyruvate => L-Tyrosine. L-Tyrosine + 2-Oxoglutarate <=> 3-(4-Hydroxyphenyl)pyruvate + L-Glutamate (R00734, EC 2.6.1.1, 2.6.1.9). Catalysed by aspartate aminotransferase: OQ292_18300; histidinol-phosphate aminotransferase: OQ292_03355, hisC, OQ292_12565, OQ292_13105.

[Further reactions]
L-Threonine => 2-Oxobutanoate. L-Threonine <=> 2-Oxobutanoate + Ammonia (R00996, EC 4.3.1.19). Catalysed by threonine dehydratase: ilvA (OQ292_03090), OQ292_06360, OQ292_16845.
L-Methionine => S-Adenosyl-L-methionine. Orthophosphate + Diphosphate + S-Adenosyl-L-methionine <=> ATP + L-Methionine + H2O (R00177, EC 2.5.1.6). Catalysed by S-adenosylmethionine synthetase: metK (OQ292_07885).
N-Acetylornithine => L-Ornithine. N-Acetylornithine + H2O <=> Acetate + L-Ornithine (R00669, EC 3.5.1.16). Catalysed by acetylornithine deacetylase: OQ292_13730.
3-Phospho-D-glycerate <=> 3-Phosphonooxypyruvate. 3-Phospho-D-glycerate + NAD+ <=> 3-Phosphonooxypyruvate + NADH + H+ (R01513, EC 1.1.1.95). Catalysed by D-3-phosphoglycerate dehydrogenase / 2-oxoglutarate reductase: OQ292_04895, serA (OQ292_17145).
L-Arogenate => L-Phenylalanine. L-Arogenate <=> L-Phenylalanine + H2O + CO2 (R00691, EC 4.2.1.51, 4.2.1.91). Catalysed by cyclohexadienyl dehydratase: OQ292_16270, OQ292_27205; chorismate mutase / prephenate dehydratase: pheA.
L-Serine + L-Homocysteine => L-Cystathionine. L-Serine + L-Homocysteine <=> L-Cystathionine + H2O (R01290, EC 4.2.1.22). Catalysed by cystathionine beta-synthase: OQ292_13155.
D-Ribose 5-phosphate => 5-Phospho-alpha-D-ribose 1-diphosphate. ATP + D-Ribose 5-phosphate <=> AMP + 5-Phospho-alpha-D-ribose 1-diphosphate (R01049, EC 2.7.6.1). Catalysed by ribose-phosphate pyrophosphokinase: prs (OQ292_03980), OQ292_40025.
Pyruvate => Oxaloacetate. ATP + Pyruvate + HCO3- <=> ADP + Orthophosphate + Oxaloacetate (R00344, EC 6.4.1.1). Catalysed by pyruvate carboxylase subunit B: OQ292_16745.
3-Methyl-2-oxobutanoic acid => alpha-Isopropylmalate. alpha-Isopropylmalate + CoA <=> Acetyl-CoA + 3-Methyl-2-oxobutanoic acid + H2O (R01213, EC 2.3.3.13). Catalysed by 2-isopropylmalate synthase: OQ292_08480.
alpha-Isopropylmalate => (2R,3S)-3-Isopropylmalate. (2R,3S)-3-Isopropylmalate <=> alpha-Isopropylmalate (R10170, EC 4.2.1.33). Catalysed by 3-isopropylmalate/(R)-2-methylmalate dehydratase large subunit: leuC; 3-isopropylmalate/(R)-2-methylmalate dehydratase small subunit: leuD.
(2R,3S)-3-Isopropylmalate => 4-Methyl-2-oxopentanoate. (2R,3S)-3-Isopropylmalate + NAD+ <=> 4-Methyl-2-oxopentanoate + CO2 + NADH + H+ (R10052, EC 1.1.1.85). Catalysed by 3-isopropylmalate dehydrogenase: leuB.
L-Aspartate <=> Oxaloacetate. L-Aspartate + 2-Oxoglutarate <=> Oxaloacetate + L-Glutamate (R00355, EC 2.6.1.1). Catalysed by aspartate aminotransferase: OQ292_18300.
L-Aspartate => L-Asparagine. ATP + L-Aspartate + L-Glutamine + H2O <=> AMP + Diphosphate + L-Asparagine + L-Glutamate (R00578, EC 6.3.5.4). Catalysed by asparagine synthase (glutamine-hydrolysing): asnB (OQ292_00480), asnB (OQ292_08140).
L-Glutamate => L-Glutamine. ATP + L-Glutamate + Ammonia <=> ADP + Orthophosphate + L-Glutamine (R00253, EC 6.3.1.2). Catalysed by glutamine synthetase: OQ292_08060, OQ292_19640, OQ292_19645.
L-Glutamine => L-Glutamate. 2 L-Glutamate + NADP+ <=> L-Glutamine + 2-Oxoglutarate + NADPH + H+ (R00114, EC 1.4.1.13). Catalysed by glutamate synthase (NADPH) large chain: gltB (OQ292_12085); glutamate synthase (NADPH) small chain: OQ292_12090.
L-Threonine <=> Glycine. L-Threonine <=> Glycine + Acetaldehyde (R00751, EC 4.1.2.48). Catalysed by threonine aldolase: OQ292_15705, OQ292_20400.
Glycine <=> L-Serine. 5,10-Methylenetetrahydrofolate + Glycine + H2O <=> Tetrahydrofolate + L-Serine (R00945, EC 2.1.2.1). Catalysed by glycine hydroxymethyltransferase: OQ292_11870.
L-Serine => Pyruvate. L-Serine <=> Pyruvate + Ammonia (R00220, EC 4.3.1.17, 4.3.1.19). Catalysed by L-serine dehydratase: OQ292_11665; threonine dehydratase: ilvA, OQ292_06360, OQ292_16845.
(S)-1-Pyrroline-5-carboxylate => L-Proline. L-Proline + NAD+ <=> (S)-1-Pyrroline-5-carboxylate + NADH + H+ (R01248, EC 1.5.1.2). Catalysed by pyrroline-5-carboxylate reductase: proC.
O-Phospho-L-serine => L-Cysteine. O-Phospho-L-serine + Hydrogen sulfide <=> L-Cysteine + Orthophosphate (R07274, EC 2.5.1.47). Catalysed by cysteine synthase: OQ292_24585.
L-Phenylalanine => L-Tyrosine. Tetrahydrobiopterin + L-Phenylalanine + Oxygen <=> Dihydrobiopterin + L-Tyrosine + H2O (R01795, EC 1.14.16.1). Catalysed by phenylalanine-4-hydroxylase: phhA (OQ292_01225).
O-Acetyl-L-serine => S-Sulfo-L-cysteine. O-Acetyl-L-serine + Thiosulfate <=> S-Sulfo-L-cysteine + Acetate (R03132, EC 2.5.1.144). Catalysed by S-sulfo-L-cysteine synthase (O-acetyl-L-serine-dependent): cysM (OQ292_32790).
L-Histidinol => L-Histidine. L-Histidinol + 2 NAD+ + H2O <=> L-Histidine + 2 NADH + 2 H+ (R01158, EC 1.1.1.23). Catalysed by histidinol dehydrogenase: hisD.
L-Leucine <=> 4-Methyl-2-oxopentanoate. L-Leucine + 2-Oxoglutarate <=> 4-Methyl-2-oxopentanoate + L-Glutamate (R01090, EC 2.6.1.42). Catalysed by branched-chain amino acid aminotransferase: OQ292_01470, OQ292_03310, OQ292_05835, OQ292_13775, OQ292_35955.

[Modules complete in this genome]
Valine/isoleucine biosynthesis, pyruvate => valine / 2-oxobutanoate => isoleucine (M00019)
Cysteine biosynthesis, serine => cysteine (M00021)
Tryptophan biosynthesis, chorismate => tryptophan (M00023)
Histidine biosynthesis, PRPP => histidine (M00026)
Formaldehyde assimilation, ribulose monophosphate pathway (M00345)
Citrate cycle, first carbon oxidation, oxaloacetate => 2-oxoglutarate (M00010)
Glycolysis, core module involving three-carbon compounds (M00002)
PRPP biosynthesis, ribose-5P => PRPP (M00005)
Pentose phosphate pathway, non-oxidative phase, fructose-6P => ribose-5P (M00007)
Proline biosynthesis, glutamate => proline (M00015)
Threonine biosynthesis, aspartate => homoserine => threonine (M00018)
Isoleucine biosynthesis, pyruvate => 2-oxobutanoate (M00535)
Isoleucine biosynthesis, threonine => 2-oxobutanoate => isoleucine (M00570)
Pentose phosphate pathway, archaea, fructose-6P => ribose-5P (M00580)
Leucine biosynthesis, 2-oxoisovalerate => 2-oxoisocaproate (M00432)
